Pathway: Homologous recombination - Staphylococcus aureus subsp. aureus ED98
KEGG pathway sad03440
Organism: Staphylococcus aureus subsp. aureus ED98 (Prokaryotes > Bacteria > Bacilli > Staphylococcus)
Derived from the reference map by orthology, which does not show that the pathway is active here.
Class: Genetic Information Processing > Replication and repair

Homologous recombination (HR) is essential for the accurate repair of DNA double-strand breaks (DSBs), potentially lethal lesions. HR takes place in the late S-G2 phase of the cell cycle and involves the generation of a single-stranded region of DNA, followed by strand invasion, formation of a Holliday junction, DNA synthesis using the intact strand as a template, branch migration and resolution. It is investigated that RecA/Rad51 family proteins play a central role. The breast cancer susceptibility protein Brca2 and the RecQ helicase BLM (Bloom syndrome mutated) are tumor suppressors that maintain genome integrity, at least in part, through HR.

[Genes]
- recJ (SAAV_1629): single-stranded-DNA-specific exonuclease RecJ [K07462; EC 3.1.-.-]
- ssb2 (SAAV_0334): single-stranded DNA-binding protein [K03111]
- ssb1 (SAAV_0835): single-stranded DNA binding protein [K03111]
- SAAV_2152: single-stranded DNA-binding protein family [K03111]
- recF (SAAV_0004): recombination protein F [K03629]
- SAAV_1558: RecO family DNA repair protein [K03584]
- recR (SAAV_0424): recombination protein RecR [K06187]
- recA (SAAV_1260): recombinase A [K03553]
- polA (SAAV_1680): DNA polymerase I [K02335; EC 2.7.7.7]
- ruvA (SAAV_1635): Holliday junction DNA helicase RuvA [K03550]
- ruvB (SAAV_1634): Holliday junction DNA helicase RuvB [K03551; EC 5.6.2.4]
- recG (SAAV_1199): ATP-dependent DNA helicase RecG [K03655; EC 5.6.2.4]
- SAAV_1612: RecD/TraA family helicase [K03581; EC 3.1.11.5]
- dnaE (SAAV_1712): DNA polymerase III, alpha subunit [K02337; EC 2.7.7.7]
- polC (SAAV_1239): DNA polymerase III PolC [K03763; EC 2.7.7.7]
- dnaN (SAAV_0002): DNA polymerase III subunit beta [K02338; EC 2.7.7.7]
- dnaX (SAAV_0422): DNA polymerase III, gamma and tau subunits [K02343; EC 2.7.7.7]
- holA (SAAV_1578): DNA polymerase III subunit delta [K02340; EC 2.7.7.7]
- SAAV_0430: DNA polymerase III, delta prime subunit, putative [K02341; EC 2.7.7.7]
- SAAV_1960: exonuclease [K02342; EC 2.7.7.7]
- priA (SAAV_1184): primosomal protein N` [K04066; EC 5.6.2.4]
